# Biosynthesis of amino acids - Rhodococcus sp. RCBS9
KEGG pathway rhrc01230
Organism: Rhodococcus sp. RCBS9 (Prokaryotes > Bacteria > Actinomycetota > Rhodococcus)
Genes are placed on KEGG's reference pathway by orthology. The organism may not use every step.
Only part of this genome's gene assignments is listed here.
Class: Pathway map

This map presents a modular architecture of the biosynthesis pathways of twenty amino acids, which may be viewed as consisting of the core part and its extensions. The core part is the KEGG module for conversion of three-carbon compounds from glyceraldehyde-3P to pyruvate, together with the pathways around serine and glycine. This KEGG module is the most conserved one in the KEGG MODULE database and is found in almost all the completely sequenced genomes. The extensions are the pathways containing the reaction modules RM001, RM033, RM032, and RM002 for biosynthesis of branched-chain amino acids (left) and basic amino acids (bottom), and the pathways for biosynthesis of histidine and aromatic amino acids (top right). It is interesting to note that the so-called essential amino acids that cannot be synthesized in human and other organisms generally appear in these extensions. Furthermore, the bottom extension of basic amino acids appears to be most divergent containing multiple pathways for lysine biosynthesis and multiple gene sets for arginine biosynthesis.

## Isoleucine biosynthesis, threonine => 2-oxobutanoate => isoleucine (module M00570, complete in this genome)
1. L-Threonine => 2-Oxobutanoate. Reaction R00996.
2. 2-Oxobutanoate => (S)-2-Aceto-2-hydroxybutanoate. Pyruvate + 2-Oxobutanoate <=> (S)-2-Aceto-2-hydroxybutanoate + CO2 (R08648, EC 2.2.1.6). Catalysed by acetolactate synthase I/III small subunit: ilvN (P0M12_24000).
3. (S)-2-Aceto-2-hydroxybutanoate <=> (R)-3-Hydroxy-3-methyl-2-oxopentanoate (R05069, EC 1.1.1.86). Catalysed by ketol-acid reductoisomerase: ilvC (P0M12_24005).
4. (R)-3-Hydroxy-3-methyl-2-oxopentanoate => (R)-2,3-Dihydroxy-3-methylpentanoate. (R)-2,3-Dihydroxy-3-methylpentanoate + NADP+ <=> (R)-3-Hydroxy-3-methyl-2-oxopentanoate + NADPH + H+ (R05068, EC 1.1.1.86). Catalysed by ketol-acid reductoisomerase: ilvC.
5. (R)-2,3-Dihydroxy-3-methylpentanoate => (S)-3-Methyl-2-oxopentanoic acid. (R)-2,3-Dihydroxy-3-methylpentanoate <=> (S)-3-Methyl-2-oxopentanoic acid + H2O (R05070, EC 4.2.1.9). Catalysed by dihydroxy-acid dehydratase: ilvD (P0M12_07130), ilvD (P0M12_23985).
6. (S)-3-Methyl-2-oxopentanoic acid <=> L-Isoleucine. L-Isoleucine + 2-Oxoglutarate <=> (S)-3-Methyl-2-oxopentanoic acid + L-Glutamate (R02199, EC 2.6.1.42). Catalysed by branched-chain amino acid aminotransferase: P0M12_29550.

## Shikimate pathway, phosphoenolpyruvate + erythrose-4P => chorismate (module M00022, complete in this genome)
1. Phosphoenolpyruvate + D-Erythrose 4-phosphate => 2-Dehydro-3-deoxy-D-arabino-heptonate 7-phosphate. Reaction R01826.
2. 2-Dehydro-3-deoxy-D-arabino-heptonate 7-phosphate => 3-Dehydroquinate. 2-Dehydro-3-deoxy-D-arabino-heptonate 7-phosphate <=> 3-Dehydroquinate + Orthophosphate (R03083, EC 4.2.3.4). Catalysed by 3-dehydroquinate synthase: aroB (P0M12_26665).
3. 3-Dehydroquinate => 3-Dehydroshikimate. 3-Dehydroquinate <=> 3-Dehydroshikimate + H2O (R03084, EC 4.2.1.10). Catalysed by 3-dehydroquinate dehydratase II: aroQ (P0M12_00985), aroQ (P0M12_26670).
4. 3-Dehydroshikimate => Shikimate. Reaction R02413.
5. Shikimate => Shikimate 3-phosphate. Reaction R02412.
6. Shikimate 3-phosphate => 5-O-(1-Carboxyvinyl)-3-phosphoshikimate. Phosphoenolpyruvate + Shikimate 3-phosphate <=> Orthophosphate + 5-O-(1-Carboxyvinyl)-3-phosphoshikimate (R03460, EC 2.5.1.19). Catalysed by 3-phosphoshikimate 1-carboxyvinyltransferase: aroA (P0M12_23175).
7. 5-O-(1-Carboxyvinyl)-3-phosphoshikimate => Chorismate. 5-O-(1-Carboxyvinyl)-3-phosphoshikimate <=> Chorismate + Orthophosphate (R01714, EC 4.2.3.5). Catalysed by chorismate synthase: aroC (P0M12_26655).

## Serine biosynthesis, glycerate-3P => serine (module M00020, complete in this genome)
1. 3-Phospho-D-glycerate <=> 3-Phosphonooxypyruvate. 3-Phospho-D-glycerate + NAD+ <=> 3-Phosphonooxypyruvate + NADH + H+ (R01513, EC 1.1.1.95). Catalysed by D-3-phosphoglycerate dehydrogenase / 2-oxoglutarate reductase: serA (P0M12_24010).
2. 3-Phosphonooxypyruvate <=> O-Phospho-L-serine. O-Phospho-L-serine + 2-Oxoglutarate <=> 3-Phosphonooxypyruvate + L-Glutamate (R04173, EC 2.6.1.52). Catalysed by phosphoserine aminotransferase: serC (P0M12_05150).
3. O-Phospho-L-serine => L-Serine. O-Phospho-L-serine + H2O <=> L-Serine + Orthophosphate (R00582, EC 3.1.3.3). Catalysed by phosphoserine phosphatase: serB (P0M12_23800).

## Pentose phosphate pathway, non-oxidative phase, fructose-6P => ribose-5P (module M00007, complete in this genome)
1. D-Fructose 6-phosphate + D-Glyceraldehyde 3-phosphate <=> D-Erythrose 4-phosphate + D-Xylulose 5-phosphate (R01067, EC 2.2.1.1). Catalysed by transketolase: tkt (P0M12_26935).
2. D-Erythrose 4-phosphate + D-Fructose 6-phosphate <=> Sedoheptulose 7-phosphate + D-Glyceraldehyde 3-phosphate. Sedoheptulose 7-phosphate + D-Glyceraldehyde 3-phosphate <=> D-Erythrose 4-phosphate + D-Fructose 6-phosphate (R08575, EC 2.2.1.2). Catalysed by transaldolase: tal (P0M12_26930).
3. Sedoheptulose 7-phosphate + D-Glyceraldehyde 3-phosphate <=> D-Ribose 5-phosphate + D-Xylulose 5-phosphate (R01641, EC 2.2.1.1). Catalysed by transketolase: tkt.
4. D-Xylulose 5-phosphate <=> D-Ribulose 5-phosphate. Reaction R01529.
5. D-Ribulose 5-phosphate <=> D-Ribose 5-phosphate. Reaction R01056.

## Valine/isoleucine biosynthesis, pyruvate => valine / 2-oxobutanoate => isoleucine (module M00019, partly present)
1. Pyruvate => (S)-2-Acetolactate. (S)-2-Acetolactate + CO2 <=> 2 Pyruvate (R00226, EC 2.2.1.6). Catalysed by acetolactate synthase I/III small subunit: ilvN.
2. (S)-2-Acetolactate <=> 3-Hydroxy-3-methyl-2-oxobutanoic acid (R05071, EC 1.1.1.86). Catalysed by ketol-acid reductoisomerase: ilvC.
3. 3-Hydroxy-3-methyl-2-oxobutanoic acid => (R)-2,3-Dihydroxy-3-methylbutanoate. (R)-2,3-Dihydroxy-3-methylbutanoate + NADP+ <=> 3-Hydroxy-3-methyl-2-oxobutanoic acid + NADPH + H+ (R04440, EC 1.1.1.86). Catalysed by ketol-acid reductoisomerase: ilvC.
  Alternative to steps 2-3: (S)-2-Acetolactate => (R)-2,3-Dihydroxy-3-methylbutanoate. (R)-2,3-Dihydroxy-3-methylbutanoate + NADP+ <=> (S)-2-Acetolactate + NADPH + H+ (R04439, EC 1.1.1.86). Catalysed by ketol-acid reductoisomerase: ilvC.
4. (R)-2,3-Dihydroxy-3-methylbutanoate => 3-Methyl-2-oxobutanoic acid. (R)-2,3-Dihydroxy-3-methylbutanoate <=> 3-Methyl-2-oxobutanoic acid + H2O (R04441, EC 4.2.1.9). Catalysed by dihydroxy-acid dehydratase: ilvD.
5. 3-Methyl-2-oxobutanoic acid <=> L-Valine. L-Valine + 2-Oxoglutarate <=> 3-Methyl-2-oxobutanoic acid + L-Glutamate (R01214, EC 2.6.1.42). Catalysed by branched-chain amino acid aminotransferase: P0M12_29550.
6. New starting compound: 2-Oxobutanoate => (S)-2-Aceto-2-hydroxybutanoate. Reaction R08648 (ilvN), as in step 2 of module M00570.
7. (S)-2-Aceto-2-hydroxybutanoate => (R)-3-Hydroxy-3-methyl-2-oxopentanoate. Reaction R05069 (ilvC), as in step 3 of module M00570.
8. (R)-3-Hydroxy-3-methyl-2-oxopentanoate => (R)-2,3-Dihydroxy-3-methylpentanoate. Reaction R05068 (ilvC), as in step 4 of module M00570.
9. (R)-2,3-Dihydroxy-3-methylpentanoate => (S)-3-Methyl-2-oxopentanoic acid. Reaction R05070 (ilvD), as in step 5 of module M00570.
10. (S)-3-Methyl-2-oxopentanoic acid <=> L-Isoleucine. Reaction R02199 (P0M12_29550), as in step 6 of module M00570.

## Glycolysis, core module involving three-carbon compounds (module M00002, partly present)
1. Glycerone phosphate <=> D-Glyceraldehyde 3-phosphate. D-Glyceraldehyde 3-phosphate <=> Glycerone phosphate (R01015, EC 5.3.1.1). Catalysed by triosephosphate isomerase (TIM): tpiA (P0M12_26855).
2. D-Glyceraldehyde 3-phosphate <=> 3-Phospho-D-glyceroyl phosphate. D-Glyceraldehyde 3-phosphate + Orthophosphate + NAD+ <=> 3-Phospho-D-glyceroyl phosphate + NADH + H+ (R01061, EC 1.2.1.12). Catalysed by glyceraldehyde 3-phosphate dehydrogenase (phosphorylating): gap (P0M12_26845).
3. 3-Phospho-D-glyceroyl phosphate <=> 3-Phospho-D-glycerate. Reaction R01512.
4. 3-Phospho-D-glycerate <=> 2-Phospho-D-glycerate. Reaction R01518.
5. 2-Phospho-D-glycerate <=> Phosphoenolpyruvate. 2-Phospho-D-glycerate <=> Phosphoenolpyruvate + H2O (R00658, EC 4.2.1.11). Catalysed by enolase 1/2/3: eno (P0M12_03485).
6. Phosphoenolpyruvate => Pyruvate. ATP + Pyruvate <=> ADP + Phosphoenolpyruvate (R00200, EC 2.7.1.40). Catalysed by pyruvate kinase: pyk (P0M12_28395).

## Proline biosynthesis, glutamate => proline (module M00015, partly present)
1. L-Glutamate => L-Glutamyl 5-phosphate. ATP + L-Glutamate <=> ADP + L-Glutamyl 5-phosphate (R00239, EC 2.7.2.11). Catalysed by glutamate 5-kinase: proB (P0M12_00900).
2. L-Glutamyl 5-phosphate => L-Glutamate 5-semialdehyde. Reaction R03313.
3. L-Glutamate 5-semialdehyde => (S)-1-Pyrroline-5-carboxylate. L-Glutamate 5-semialdehyde <=> (S)-1-Pyrroline-5-carboxylate + H2O (R03314). Non-enzymatic.
4. (S)-1-Pyrroline-5-carboxylate => L-Proline. L-Proline + NADP+ <=> (S)-1-Pyrroline-5-carboxylate + NADPH + H+ (R01251, EC 1.5.1.2). Catalysed by pyrroline-5-carboxylate reductase: proC (P0M12_20520).

## Arginine biosynthesis, ornithine => arginine (module M00844, partly present)
1. Carbamoyl phosphate + L-Ornithine => L-Citrulline. Carbamoyl phosphate + L-Ornithine <=> Orthophosphate + L-Citrulline (R01398, EC 2.1.3.3). Catalysed by ornithine carbamoyltransferase: argF (P0M12_28120).
2. L-Citrulline + L-Aspartate => N-(L-Arginino)succinate. Reaction R01954.
3. N-(L-Arginino)succinate => L-Arginine + Fumarate. N-(L-Arginino)succinate <=> Fumarate + L-Arginine (R01086, EC 4.3.2.1). Catalysed by argininosuccinate lyase: argH (P0M12_28105).

## Further reactions
  (2S,4S)-4-Hydroxy-2,3,4,5-tetrahydrodipicolinate => 2,3,4,5-Tetrahydrodipicolinate. 2,3,4,5-Tetrahydrodipicolinate + NAD+ + H2O <=> (2S,4S)-4-Hydroxy-2,3,4,5-tetrahydrodipicolinate + NADH + H+ (R04198, EC 1.17.1.8). Catalysed by 4-hydroxy-tetrahydrodipicolinate reductase: dapB (P0M12_25335).
  (2S,4S)-4-Hydroxy-2,3,4,5-tetrahydrodipicolinate => 2,3,4,5-Tetrahydrodipicolinate. 2,3,4,5-Tetrahydrodipicolinate + NADP+ + H2O <=> (2S,4S)-4-Hydroxy-2,3,4,5-tetrahydrodipicolinate + NADPH + H+ (R04199, EC 1.17.1.8). Catalysed by 4-hydroxy-tetrahydrodipicolinate reductase: dapB.
  LL-2,6-Diaminoheptanedioate <=> meso-2,6-Diaminoheptanedioate (R02735, EC 5.1.1.7). Catalysed by diaminopimelate epimerase: dapF (P0M12_25710).
  2,3,4,5-Tetrahydrodipicolinate => N-Succinyl-2-L-amino-6-oxoheptanedioate. Succinyl-CoA + 2,3,4,5-Tetrahydrodipicolinate + H2O <=> CoA + N-Succinyl-2-L-amino-6-oxoheptanedioate (R04365, EC 2.3.1.117). Catalysed by 2,3,4,5-tetrahydropyridine-2,6-dicarboxylate N-succinyltransferase: dapD (P0M12_02925).
  O-Succinyl-L-homoserine => L-Cystathionine. O-Succinyl-L-homoserine + L-Cysteine <=> L-Cystathionine + Succinate (R03260, EC 2.5.1.48). Catalysed by cystathionine gamma-synthase: P0M12_03390.
  L-Homoserine => O-Phospho-L-homoserine. ATP + L-Homoserine <=> ADP + O-Phospho-L-homoserine (R01771, EC 2.7.1.39). Catalysed by homoserine kinase: thrB (P0M12_01670).
  L-Homocysteine => L-Methionine. 5-Methyltetrahydrofolate + L-Homocysteine <=> Tetrahydrofolate + L-Methionine (R00946, EC 2.1.1.13). Catalysed by 5-methyltetrahydrofolate--homocysteine methyltransferase: metH (P0M12_27645).
  L-Homocysteine => L-Methionine. 5-Methyltetrahydropteroyltri-L-glutamate + L-Homocysteine <=> Tetrahydropteroyltri-L-glutamate + L-Methionine (R04405, EC 2.1.1.14). Catalysed by 5-methyltetrahydropteroyltriglutamate--homocysteine methyltransferase: metE (P0M12_05655), metE (P0M12_20220).
  N-Acetyl-L-glutamate => N-Acetyl-L-glutamate 5-phosphate. ATP + N-Acetyl-L-glutamate <=> ADP + N-Acetyl-L-glutamate 5-phosphate (R02649, EC 2.7.2.8). Catalysed by acetylglutamate kinase: argB (P0M12_28130).
  N-Acetyl-L-glutamate 5-phosphate => N-Acetyl-L-glutamate 5-semialdehyde. N-Acetyl-L-glutamate 5-semialdehyde + Orthophosphate + NADP+ <=> N-Acetyl-L-glutamate 5-phosphate + NADPH + H+ (R03443, EC 1.2.1.38). Catalysed by N-acetyl-gamma-glutamyl-phosphate reductase: argC (P0M12_28140).
  L-Methionine => S-Adenosyl-L-methionine. Orthophosphate + Diphosphate + S-Adenosyl-L-methionine <=> ATP + L-Methionine + H2O (R00177, EC 2.5.1.6). Catalysed by S-adenosylmethionine synthetase: metK (P0M12_26755).
  Indoleglycerol phosphate => L-Tryptophan. L-Serine + Indoleglycerol phosphate <=> L-Tryptophan + D-Glyceraldehyde 3-phosphate + H2O (R02722, EC 4.2.1.20). Catalysed by tryptophan synthase alpha chain: trpA (P0M12_28425).
  O-Phospho-L-homoserine => L-Threonine. O-Phospho-L-homoserine + H2O <=> L-Threonine + Orthophosphate (R01466, EC 4.2.3.1). Catalysed by threonine synthase: thrC (P0M12_01675).
  D-Fructose 1,6-bisphosphate <=> D-Glyceraldehyde 3-phosphate. D-Fructose 1,6-bisphosphate <=> Glycerone phosphate + D-Glyceraldehyde 3-phosphate (R01068, EC 4.1.2.13). Catalysed by fructose-bisphosphate aldolase, class II: fbaA (P0M12_19405).
  (R)-2-Methylmalate => 2-Methylmaleate. (R)-2-Methylmalate <=> 2-Methylmaleate + H2O (R03896, EC 4.2.1.35). Catalysed by 3-isopropylmalate/(R)-2-methylmalate dehydratase large subunit: leuC (P0M12_24060); 3-isopropylmalate/(R)-2-methylmalate dehydratase small subunit: leuD (P0M12_24065).
  2-Methylmaleate => D-erythro-3-Methylmalate. 2-Methylmaleate + H2O <=> D-erythro-3-Methylmalate (R03898, EC 4.2.1.35). Catalysed by 3-isopropylmalate/(R)-2-methylmalate dehydratase large subunit: leuC; 3-isopropylmalate/(R)-2-methylmalate dehydratase small subunit: leuD.
  Prephenate => Phenylpyruvate. Prephenate <=> Phenylpyruvate + H2O + CO2 (R01373, EC 4.2.1.51). Catalysed by prephenate dehydratase: pheA (P0M12_13075).
  Oxaloacetate + Acetyl-CoA => Citrate. Citrate + CoA <=> Acetyl-CoA + H2O + Oxaloacetate (R00351, EC 2.3.3.1). Catalysed by citrate synthase: P0M12_05145.
  L-Arogenate => L-Phenylalanine. L-Arogenate <=> L-Phenylalanine + H2O + CO2 (R00691, EC 4.2.1.51). Catalysed by prephenate dehydratase: pheA.
  L-Serine => O-Acetyl-L-serine. L-Serine + Acetyl-CoA <=> O-Acetyl-L-serine + CoA (R00586, EC 2.3.1.30). Catalysed by serine O-acetyltransferase: cysE (P0M12_17625).
  5-Phospho-alpha-D-ribose 1-diphosphate => 1-(5-Phospho-D-ribosyl)-ATP. 1-(5-Phospho-D-ribosyl)-ATP + Diphosphate <=> ATP + 5-Phospho-alpha-D-ribose 1-diphosphate (R01071, EC 2.4.2.17). Catalysed by ATP phosphoribosyltransferase: hisG (P0M12_27620).
  Phosphoribosyl-AMP => 5-(5-Phospho-D-ribosylaminoformimino)-1-(5-phosphoribosyl)-imidazole-4-carboxamide. Phosphoribosyl-AMP + H2O <=> 5-(5-Phospho-D-ribosylaminoformimino)-1-(5-phosphoribosyl)-imidazole-4-carboxamide (R04037, EC 3.5.4.19). Catalysed by phosphoribosyl-AMP cyclohydrolase: hisI (P0M12_28675).
  N-(5'-Phospho-D-1'-ribulosylformimino)-5-amino-1-(5''-phospho-D-ribosyl)-4-imidazolecarboxamide => D-erythro-1-(Imidazol-4-yl)glycerol 3-phosphate. N-(5'-Phospho-D-1'-ribulosylformimino)-5-amino-1-(5''-phospho-D-ribosyl)-4-imidazolecarboxamide + L-Glutamine <=> D-erythro-1-(Imidazol-4-yl)glycerol 3-phosphate + 1-(5'-Phosphoribosyl)-5-amino-4-imidazolecarboxamide + L-Glutamate (R04558, EC 4.3.2.10). Catalysed by imidazole glycerol-phosphate synthase subunit HisF: hisF (P0M12_28695); imidazole glycerol-phosphate synthase subunit HisH: hisH (P0M12_28715).
  L-Histidinol phosphate => L-Histidinol. L-Histidinol phosphate + H2O <=> L-Histidinol + Orthophosphate (R03013, EC 3.1.3.15). Catalysed by histidinol-phosphatase (PHP family): P0M12_10795; histidinol-phosphatase: hisN (P0M12_23505).
  L-Aspartate 4-semialdehyde => L-2,4-Diaminobutanoate. L-Glutamate + L-Aspartate 4-semialdehyde <=> 2-Oxoglutarate + L-2,4-Diaminobutanoate (R06977, EC 2.6.1.76). Catalysed by diaminobutyrate-2-oxoglutarate transaminase: ectB (P0M12_00875).
  alpha-Isopropylmalate => (2R,3S)-3-Isopropylmalate. (2R,3S)-3-Isopropylmalate <=> alpha-Isopropylmalate (R10170, EC 4.2.1.33). Catalysed by 3-isopropylmalate/(R)-2-methylmalate dehydratase large subunit: leuC; 3-isopropylmalate/(R)-2-methylmalate dehydratase small subunit: leuD.
  L-Aspartate => L-Asparagine. ATP + L-Aspartate + L-Glutamine + H2O <=> AMP + Diphosphate + L-Asparagine + L-Glutamate (R00578, EC 6.3.5.4). Catalysed by asparagine synthase (glutamine-hydrolysing): asnB (P0M12_29500).
  2-Oxoglutarate <=> L-Glutamate. L-Alanine + 2-Oxoglutarate <=> Pyruvate + L-Glutamate (R00258, EC 2.6.1.2). Catalysed by alanine-synthesizing transaminase: P0M12_17430.
  (S)-1-Pyrroline-5-carboxylate => L-Proline. L-Proline + NAD+ <=> (S)-1-Pyrroline-5-carboxylate + NADH + H+ (R01248, EC 1.5.1.2). Catalysed by pyrroline-5-carboxylate reductase: proC.
  L-Histidinol => L-Histidine. L-Histidinol + 2 NAD+ + H2O <=> L-Histidine + 2 NADH + 2 H+ (R01158, EC 1.1.1.23). Catalysed by histidinol dehydrogenase: hisD (P0M12_28740).
  L-Leucine <=> 4-Methyl-2-oxopentanoate. L-Leucine + 2-Oxoglutarate <=> 4-Methyl-2-oxopentanoate + L-Glutamate (R01090, EC 2.6.1.42). Catalysed by branched-chain amino acid aminotransferase: P0M12_29550.

## Modules complete in this genome
  Serine biosynthesis, glycerate-3P => serine (M00020)
  Cysteine biosynthesis, serine => cysteine (M00021)
  Shikimate pathway, phosphoenolpyruvate + erythrose-4P => chorismate (M00022)
  Histidine biosynthesis, PRPP => histidine (M00026)
  Ectoine biosynthesis, aspartate => ectoine (M00033)
  Citrate cycle, first carbon oxidation, oxaloacetate => 2-oxoglutarate (M00010)
  Pentose phosphate pathway, non-oxidative phase, fructose-6P => ribose-5P (M00007)
  Lysine biosynthesis, succinyl-DAP pathway, aspartate => lysine (M00016)
  Isoleucine biosynthesis, threonine => 2-oxobutanoate => isoleucine (M00570)
  Leucine biosynthesis, 2-oxoisovalerate => 2-oxoisocaproate (M00432)
